One subsystem of AGORA2 Escherichia coli BCE008 MS 13, a genome-scale metabolic model of Escherichia coli BCE008 MS 13, version 2.01: 17 reactions and 34 genes.

1. 2-Hydroxybutyrate:NAD+ Oxidoreductase, EC 1.1.1.27
   2-Hydroxybutyrate + NAD+ <-> 2-Oxobutanoate + H+ + NADH  (cytosol)
   Genes: ECBCE008MS13_RS03685
   Rhea 36374; KEGG R01000; MetaNetX MNXR94796

2. 2-Oxobutanoate formate lyase, EC 2.3.1.54
   2-Oxobutanoate + CoA -> Formate + Propanoyl-CoA  (cytosol)
   Genes: (ECBCE008MS13_RS06075 or ECBCE008MS13_RS01665 or ECBCE008MS13_RS19065) or ECBCE008MS13_RS06075
   MetaNetX MNXR3938

3. 2-Methylcitrate Synthase, EC 2.3.3.5
   H2O + Oxaloacetate + Propanoyl-CoA -> 2-methylcitrate(3-) + CoA + H+  (cytosol)
   Genes: (ECBCE008MS13_RS21345 or WP_001408386.1) or ECBCE008MS13_RS01335
   Rhea 23783; KEGG R00931; MetaNetX MNXR101417

4. 2-methylcitrate dehydratase, EC 4.2.1.79
   2-methylcitrate(3-) -> (Z)-but-2-ene-1,2,3-tricarboxylate + H2O  (cytosol)
   Genes: WP_001408388.1 or ECBCE008MS13_RS21340
   MetaNetX MNXR33677

5. 2-methylisocitrate dehydratase, EC 4.2.1.99
   (Z)-but-2-ene-1,2,3-tricarboxylate + H2O -> (2S,3R)-3-hydroxybutane-1,2,3-tricarboxylate  (cytosol)

6. methylisocitrate lyase, EC 4.1.3.30
   (2S,3R)-3-hydroxybutane-1,2,3-tricarboxylate <-> Pyruvate + Succinate  (cytosol)
   Genes: WP_000052206.1 or ECBCE008MS13_RS21350
   MetaNetX MNXR3442

7. Malonyl CoA pyruvate carboxytransferase
   Malonyl-CoA + Pyruvate <-> Acetyl-CoA + Oxaloacetate  (cytosol)
   Genes: WP_000013047.1 or ECBCE008MS13_RS00185
   MetaNetX MNXR14578

8. S 2 Methyl 3 oxopropanoyl CoA pyruvate carboxyltransferase
   (S)-methylmalonyl-CoA(5-) + Pyruvate <-> Oxaloacetate + Propanoyl-CoA  (cytosol)
   Genes: WP_000013047.1 or ECBCE008MS13_RS00185
   MetaNetX MNXR84576

9. Propanoyl-CoA:acetyl-CoA C-acyltransferase
   choloyl-CoA(4-) + Propanoyl-CoA <-> 3alpha,7alpha,12alpha-trihydroxy-24-oxo-5beta-cholestan-26-oyl-CoA(4-) + CoA  (cytosol)
   Genes: WP_001408403.1 or ECBCE008MS13_RS21300

10. Phosphate acetyltransferase, EC 2.3.1.8
   phosphate + Propanoyl-CoA -> CoA + Propanoyl phosphate  (cytosol)
   Genes: ECBCE008MS13_RS11020 or WP_000086722.1
   MetaNetX MNXR4501

11. Propionate kinase, EC 2.7.2.1
   ADP + Propanoyl phosphate <-> ATP + Propionate  (cytosol)
   Genes: (ECBCE008MS13_RS11025 or ECBCE008MS13_RS06070 or WP_000095707.1) or ECBCE008MS13_RS06070 or ECBCE008MS13_RS06070
   MetaNetX MNXR4375

12. Acetate Coenzyme A Ligase (ADP-Forming), EC 6.2.1.13
   ATP + CoA + Propionate -> ADP + phosphate + Propanoyl-CoA  (cytosol)
   Genes: (ECBCE008MS13_RS01060 or WP_000078239.1) and (WP_000010276.1 or ECBCE008MS13_RS21335)
   MetaNetX MNXR95221

13. Acetyl Coenzyme A Synthase (Propionate), EC 6.2.1.17
   ATP + CoA + Propionate -> AMP + Propanoyl-CoA + Diphosphate  (cytosol)
   Genes: ECBCE008MS13_RS21335 or WP_000010276.1
   MetaNetX MNXR95222

14. 3-Hydroxypropionate Dehydrogenase, EC 1.1.1.59
   3-hydroxypropionate + NAD+ <-> H+ + 3-oxopropanoate + NADH  (cytosol)
   Genes: ECBCE008MS13_RS15040
   MetaNetX MNXR161

15. 3-Oxopropanoate:NADP+ oxidoreductase (decarboxylating, CoA-acetylating)
   CoA + 3-oxopropanoate + NADP+ <-> H+ + Malonyl-CoA + NADPH  (cytosol)
   Genes: WP_001410637.1 or ECBCE008MS13_RS04545 or WP_000799956.1
   MetaNetX MNXR8994

16. Acetoacetyl Coenzyme A:Acetate Coa-Transferase, EC 6.2.1.16
   Acetoacetate + ATP + CoA -> Acetoacetyl-CoA + AMP + Diphosphate  (cytosol)
   Genes: unknown gene and (ECBCE008MS13_RS06715 or ECBCE008MS13_RS06720 or ECBCE008MS13_RS13535 or WP_032194537.1)
   Rhea 16120; KEGG R01357; MetaNetX MNXR95136

17. Methylmalonyl-CoA mutase, EC 5.4.99.2
   Succinyl-CoA <-> (R)-methylmalonyl-CoA(5-)  (cytosol)
   Genes: ECBCE008MS13_RS07050 or WP_001687903.1
   MetaNetX MNXR3604

Genes: ECBCE008MS13_RS03685, ECBCE008MS13_RS15040, ECBCE008MS13_RS06715, ECBCE008MS13_RS06720, ECBCE008MS13_RS13535, WP_032194537.1, ECBCE008MS13_RS01060, WP_000078239.1, WP_000010276.1, ECBCE008MS13_RS21335, WP_000013047.1, ECBCE008MS13_RS00185, WP_001408388.1, ECBCE008MS13_RS21340, WP_000052206.1, ECBCE008MS13_RS21350, ECBCE008MS13_RS21345, WP_001408386.1, ECBCE008MS13_RS01335, ECBCE008MS13_RS07050, WP_001687903.1, WP_001410637.1, ECBCE008MS13_RS04545, WP_000799956.1, ECBCE008MS13_RS06075, ECBCE008MS13_RS01665, ECBCE008MS13_RS19065, ECBCE008MS13_RS11025, ECBCE008MS13_RS06070, WP_000095707.1, WP_001408403.1, ECBCE008MS13_RS21300, ECBCE008MS13_RS11020, WP_000086722.1

Subsystem: Propanoate metabolism